target_model_Cluster03_t1pks_t3pks_nrps (kaist-sbml/gem): Valine, leucine and isoleucine degradation
Organism: an organism or community that the file does not name
10 reactions and 14 genes.

1. (S)-Methylmalonate semialdehyde:NAD+ oxidoreductase
   H2O + (S)-Methylmalonate semialdehyde + NAD+ <-> NADH + 2 H+ + Methylmalonate  (cytoplasm)
   Genes: SVEN_RS17835

2. acetyl-CoA:propanoyl-CoA 2-C-acetyltransferase;
   2-Methyl-3-acetoacetyl-CoA + CoA <-> Acetyl-CoA + Propanoyl-CoA  (cytoplasm)
   Genes: SVEN_RS09860

3. (S)-3-Hydroxy-3-methylglutaryl-CoA hydro-lyase (trans-3-methylglutaconyl-CoA-forming)
   3-Methylglutaconyl-CoA + H2O <-> Hydroxymethylglutaryl-CoA  (cytoplasm)
   Genes: SVEN_RS22845

4. (S)-2-methylbutanoyl-CoA:acceptor 2,3-oxidoreductase
   (S)-2-Methylbutanoyl-CoA + A <-> trans-2-Methylbut-2-enoyl-CoA + Reduced  (cytoplasm)
   Genes: SVEN_RS34560

5. (2S,3S)-3-Hydroxy-2-methylbutanoyl-CoA hydro-liase
   trans-2-Methylbut-2-enoyl-CoA + H2O <-> (S)-3-Hydroxy-2-methylbutyryl-CoA  (cytoplasm)
   Genes: SVEN_RS28785 or SVEN_RS02310 or SVEN_RS27670 or SVEN_RS15340 or SVEN_RS08145 or SVEN_RS01330 or SVEN_RS00115

6. 2-methylpropanoyl-CoA:(acceptor) 2,3-oxidoreductase
   Isobutyryl-CoA + A <-> 2-Methylprop-2-enoyl-CoA + Reduced  (cytoplasm)
   Genes: SVEN_RS34560

7. (S)-3-Hydroxyisobutyryl-CoA hydro-lyase
   2-Methylprop-2-enoyl-CoA + H2O <-> (S)-3-Hydroxyisobutyryl-CoA  (cytoplasm)
   Genes: SVEN_RS28785 or SVEN_RS02310 or SVEN_RS27670 or SVEN_RS15340 or SVEN_RS08145 or SVEN_RS01330 or SVEN_RS00115

8. (S)-3-Hydroxyisobutyryl-CoA hydrolase
   (S)-3-Hydroxyisobutyryl-CoA + H2O <-> H+ + CoA + (S)-3-Hydroxyisobutyrate  (cytoplasm)
   Genes: SVEN_RS00970 or SVEN_RS27660

9. 3-Hydroxy-2-methylpropanoate:NAD+ oxidoreductase
   (S)-Methylmalonate semialdehyde + NADH + H+ <-> (S)-3-Hydroxyisobutyrate + NAD+  (cytoplasm)
   Genes: SVEN_RS21140

10. 3-hydroxyisovaleryl-CoA hydro-lyase
   3-Methylbut-2-enoyl-CoA + H2O <-> 3-Hydroxyisovaleryl-CoA  (cytoplasm)
   Genes: SVEN_RS28785 or SVEN_RS02310 or SVEN_RS27670 or SVEN_RS15340 or SVEN_RS08145 or SVEN_RS01330 or SVEN_RS00115